One subsystem of EMBL GEMs Beduini massiliensis GM1, a genome-scale metabolic model of Beduini massiliensis GM1: 5 reactions and 2 genes.
The model file names no subsystems; reactions are grouped by the subsystem or pathway that their identifiers have in BiGG, VMH, KEGG or MetaCyc, so a group may be only a fragment of its pathway.

1. Hydroxymethylpyrimidine kinase (CTP)
   4-Amino-5-hydroxymethyl-2-methylpyrimidine + CTP -> 4-Amino-2-methyl-5-phosphomethylpyrimidine + CDP + H+  (cytosol)
   Genes: WP_041138754.1

2. Hydroxymethylpyrimidine kinase (UTP)
   4-Amino-5-hydroxymethyl-2-methylpyrimidine + UTP -> 4-Amino-2-methyl-5-phosphomethylpyrimidine + H+ + UDP  (cytosol)
   Genes: WP_041138754.1

3. Hydroxymethylpyrimidine kinase (GTP)
   4-Amino-5-hydroxymethyl-2-methylpyrimidine + GTP -> 4-Amino-2-methyl-5-phosphomethylpyrimidine + GDP + H+  (cytosol)
   Genes: WP_041138754.1

4. 5,10-methylenetetrahydrofolate reductase (FADH2), EC 1.7.99.5
   FADH2 + H+ + 5,10-Methylenetetrahydrofolate -> 5-Methyltetrahydrofolate + FAD  (cytosol)

5. Phosphopantothenate-cysteine ligase, EC 6.3.2.5
   D-4'-Phosphopantothenate + CTP + L-Cysteine -> N-((R)-4-Phosphopantothenoyl)-L-cysteine + CDP + H+ + Phosphate  (cytosol)
   Genes: WP_041138791.1

Genes: WP_041138754.1, WP_041138791.1

Subsystem: Vitamins and Cofactor Biosynthesis